One subsystem of AGORA 1.03 Bifidobacterium longum infantis ATCC 15697, a genome-scale metabolic model of Bifidobacterium longum infantis ATCC 15697: 158 reactions and 112 genes.

- ATP + Water -> ADP + proton + hydrogenphosphate in the cytosol. Demand for ATP, Cytosolic, no gene assigned.
- Pyridoxamine <-> in the extracellular space. exchange reaction for Pyridoxamine, encoded by 391904.5.peg.1702.
- Pyridoxal <-> in the extracellular space. exchange reaction for Pyridoxal, encoded by 391904.5.peg.1702.
- Pyridoxine <-> in the extracellular space. exchange reaction for Pyridoxine, encoded by 391904.5.peg.1702.
- -> DNA replication in the cytosol. DNA replication, encoded by (391904.5.peg.1 and 391904.5.peg.1017 and 391904.5.peg.1257 and 391904.5.peg.162 and 391904.5.peg.1629 and 391904.5.peg.174 and 391904.5.peg.176 and 391904.5.peg.1794 and 391904.5.peg.2 and 391904.5.peg.2008 and 391904.5.peg.2143 and 391904.5.peg.237 and 391904.5.peg.5 and 391904.5.peg.576 and 391904.5.peg.6 and 391904.5.peg.723 and 391904.5.peg.808 and 391904.5.peg.816 and 391904.5.peg.894 and 391904.5.peg.911 and 391904.5.peg.912 and 391904.5.peg.965 and 391904.5.peg.970) or (391904.5.peg.1 and 391904.5.peg.1017 and 391904.5.peg.1257 and 391904.5.peg.162 and 391904.5.peg.1629 and 391904.5.peg.174 and 391904.5.peg.176 and 391904.5.peg.2008 and 391904.5.peg.2143 and 391904.5.peg.5 and 391904.5.peg.576 and 391904.5.peg.6 and 391904.5.peg.723 and 391904.5.peg.816 and 391904.5.peg.894 and 391904.5.peg.911 and 391904.5.peg.912 and 391904.5.peg.965 and 391904.5.peg.970) or (391904.5.peg.1 and 391904.5.peg.1017 and 391904.5.peg.162 and 391904.5.peg.1629 and 391904.5.peg.174 and 391904.5.peg.176 and 391904.5.peg.1794 and 391904.5.peg.2 and 391904.5.peg.2008 and 391904.5.peg.2143 and 391904.5.peg.5 and 391904.5.peg.6 and 391904.5.peg.723 and 391904.5.peg.808 and 391904.5.peg.894 and 391904.5.peg.911 and 391904.5.peg.912 and 391904.5.peg.965 and 391904.5.peg.970) or (391904.5.peg.1 and 391904.5.peg.1017 and 391904.5.peg.162 and 391904.5.peg.1629 and 391904.5.peg.174 and 391904.5.peg.176 and 391904.5.peg.1794 and 391904.5.peg.2 and 391904.5.peg.2008 and 391904.5.peg.2143 and 391904.5.peg.5 and 391904.5.peg.6 and 391904.5.peg.723 and 391904.5.peg.816 and 391904.5.peg.894 and 391904.5.peg.911 and 391904.5.peg.912 and 391904.5.peg.965 and 391904.5.peg.970) or (391904.5.peg.1 and 391904.5.peg.1017 and 391904.5.peg.162 and 391904.5.peg.1629 and 391904.5.peg.174 and 391904.5.peg.176 and 391904.5.peg.2 and 391904.5.peg.2008 and 391904.5.peg.2143 and 391904.5.peg.237 and 391904.5.peg.5 and 391904.5.peg.6 and 391904.5.peg.723 and 391904.5.peg.808 and 391904.5.peg.894 and 391904.5.peg.911 and 391904.5.peg.912 and 391904.5.peg.965 and 391904.5.peg.970) or (391904.5.peg.1 and 391904.5.peg.1017 and 391904.5.peg.162 and 391904.5.peg.1629 and 391904.5.peg.174 and 391904.5.peg.176 and 391904.5.peg.2 and 391904.5.peg.2008 and 391904.5.peg.2143 and 391904.5.peg.237 and 391904.5.peg.5 and 391904.5.peg.6 and 391904.5.peg.723 and 391904.5.peg.816 and 391904.5.peg.894 and 391904.5.peg.911 and 391904.5.peg.912 and 391904.5.peg.965 and 391904.5.peg.970) or (391904.5.peg.1 and 391904.5.peg.1017 and 391904.5.peg.162 and 391904.5.peg.1629 and 391904.5.peg.174 and 391904.5.peg.176 and 391904.5.peg.2 and 391904.5.peg.2008 and 391904.5.peg.2143 and 391904.5.peg.5 and 391904.5.peg.576 and 391904.5.peg.6 and 391904.5.peg.723 and 391904.5.peg.808 and 391904.5.peg.894 and 391904.5.peg.911 and 391904.5.peg.912 and 391904.5.peg.965 and 391904.5.peg.970).
- -> Protein biosynthesis in the cytosol. Protein biosynthesis, encoded by 391904.5.peg.1014 or 391904.5.peg.1051 or 391904.5.peg.1149 or 391904.5.peg.1504 or 391904.5.peg.1616 or 391904.5.peg.1625 or 391904.5.peg.1872 or (391904.5.peg.1888 and 391904.5.peg.1889) or 391904.5.peg.193 or (391904.5.peg.1935 and 391904.5.peg.1936) or (391904.5.peg.1977 and 391904.5.peg.1978 and 391904.5.peg.1979 and 391904.5.peg.1980 and 391904.5.peg.1981) or 391904.5.peg.2145 or 391904.5.peg.2171 or 391904.5.peg.2188 or (391904.5.peg.2219 and 391904.5.peg.2221 and 391904.5.peg.2223 and 391904.5.peg.2227 and 391904.5.peg.2229 and 391904.5.peg.2231 and 391904.5.peg.2232 and 391904.5.peg.2233 and 391904.5.peg.2234 and 391904.5.peg.2235 and 391904.5.peg.2236 and 391904.5.peg.2237 and 391904.5.peg.2238 and 391904.5.peg.2239 and 391904.5.peg.2240 and 391904.5.peg.2241 and 391904.5.peg.2242 and 391904.5.peg.2243 and 391904.5.peg.2244 and 391904.5.peg.2245 and 391904.5.peg.2246 and 391904.5.peg.2247) or (391904.5.peg.2222 and 391904.5.peg.2228 and 391904.5.peg.2230) or (391904.5.peg.2252 and 391904.5.peg.2253) or 391904.5.peg.2264 or (391904.5.peg.2276 and 391904.5.peg.2277) or 391904.5.peg.2281 or 391904.5.peg.2303 or (391904.5.peg.2310 and 391904.5.peg.2311) or 391904.5.peg.2329 or (391904.5.peg.236 and 391904.5.peg.238 and 391904.5.peg.239) or 391904.5.peg.2440 or 391904.5.peg.2512 or (391904.5.peg.255 and 391904.5.peg.256 and 391904.5.peg.257) or 391904.5.peg.275 or 391904.5.peg.337 or 391904.5.peg.384 or 391904.5.peg.395 or 391904.5.peg.402 or 391904.5.peg.422 or 391904.5.peg.532 or 391904.5.peg.558 or 391904.5.peg.575 or 391904.5.peg.61 or 391904.5.peg.642 or (391904.5.peg.698 and 391904.5.peg.699) or (391904.5.peg.907 and 391904.5.peg.908).
- -> RNA transcription in the cytosol. RNA transcription, encoded by 391904.5.peg.2066 and 391904.5.peg.2067 and 391904.5.peg.2070 and 391904.5.peg.2208 and 391904.5.peg.2220 and 391904.5.peg.2500 and 391904.5.peg.2511 and 391904.5.peg.350 and 391904.5.peg.401 and 391904.5.peg.964.
Boundary reactions, cytosol, leaves the system: 4-Hydroxy-benzyl alcohol; glycolaldehyde.
Boundary reactions, cytosol, both ways: 4,5-dihydroxy-2,3-pentanedione; Produced biomass.
Boundary reactions, extracellular space, both ways: (S)-propane-1,2-diol; 4-Aminobenzoate; 5-Methyltetrahydrofolate; chenodeoxycholate; protein-linked serine or threonine residue (O-glycosylation site); T antigen (core 1); Tn antigen; acetate; acetaldehyde; N-acetyl-D-galactosamine; N-acetyl-D-glucosamine; N-acetylneuraminate; Adenine; L-alanine; L-alanyl-L-aspartate; L-alanyl-L-glutamine; L-alanyl-L-glutamate; L-alanylglycine; L-alanyl-L-histidine; L-alanyl-L-leucine; L-alanyl-L-threonine; L-arabinose; Larch arabinogalactan, gal/ara 6:1, small amount of glcur, MW ~ 116000; Arabinotriose; Arbutin; L-argininium(1+); L-asparagine; L-aspartate(1-); Biotin; calcium(2+); Cadmium; L-cysteinylglycine; Cholate; N,N-diacetylchitobiose; Chloride; carbon dioxide; Co2+; Core 2; Core 3; Core 4; Core 5; Core 6; Core 7; Core 8; Cu2+; L-cysteine; Dextrin; glycochenodeoxycholate; disialyl-T antigen; ethanol; F1alpha; Fe2+; Fe3+; Folate; Formate; D-Fructose; L-fucose; D-Galactose; glycolaldehyde; glycocholate; D-glucose; D-glucuronate; L-glutamine; L-glutamate(1-); Glycine; Glycyl-L-asparagine; Glycyl-L-aspartate; Glycerol; Glycerol 3-phosphate; Gly-Cys; Glycyl-L-glutamine; Glycyl-L-glutamate; Glycylleucine; Glycyl-L-methionine; Glycylphenylalanine; Glycylproline; Glycyl-L-tyrosine; GlcNAc-alpha-1,4-Core 1; GlcNAc-alpha-1,4-Core 2; proton; Water; Hg2+; L-histidine; Hypoxanthine; L-isoleucine; Chicory inulin, 30 monosaccharide units (29 fru, 1 glc) on average; potassium; Kestose (2 fru, 1 glc inulin-type fructo-oligosaccharide); Kestopentaose (4 fru, 1 glc inulin-type fructo-oligosaccharide); Kestotetraose (3 fru, 1 glc inulin-type fructo-oligosaccharide); (S)-lactate; Lactose; L-leucine; L-lysinium(1+); Maltose; Maltohexaose; maltotriose; D-Mannose; mannotriose (beta-1,4); Melibiose; D-Methionine; L-methionine; L-methionyl-L-alanine; L-methionine-R-sulfoxide; L-Methionine Sulfoxide; magnesium; Mn2+; D-Mannitol; Sodium; Nicotinate; Ammonium; nickel; O2; oxalate(2-); Lead; L-phenylalanine; hydrogenphosphate; (R)-Pantothenate; Diphosphate; L-proline; Raffinose; D-ribose; Riboflavin; L-Rhamnose; sialyl-T antigen; sialyl-Tn antigen; Salicin; L-serine; sulfate; Stachyose; Succinate; Sucrose; Taurine; taurocholate; taurochenodeoxycholate; 5,6,7,8-Tetrahydrofolate; Thiamin; L-threonine; Trehalose; L-tryptophan; L-tyrosine; uracil; Urea; L-valine; Xanthine; aldehydo-D-xylose; Zinc.

Subsystem: Exchange/demand reaction